1950427.0 (lanl/friendlyNets): One carbon pool by folate
Organism: Bacteroidales bacterium UBA1745
9 reactions and 9 genes.
The model file names no subsystems; reactions are grouped by the subsystem or pathway that their identifiers have in BiGG, VMH, KEGG or MetaCyc, so a group may be only a fragment of its pathway.

reaction | equation | compartment | EC | gene rule | PMID
5-methyltetrahydrofolate:NADP+ oxidoreductase | 5-Methyltetrahydrofolate + NADP ⇌ 5-10-Methylenetetrahydrofolate + NADPH + H+ | cytosol | 1.5.1.20 | MDA3823444.1 | -
5,10-methylenetetrahydrofolate:NADP+ oxidoreductase | NADP + 5-10-Methylenetetrahydrofolate ⇌ 5-10-Methenyltetrahydrofolate + NADPH | cytosol | 1.5.1.5 | MDA3822066.1 | -
5,10-Methenyltetrahydrofolate 5-hydrolase(decyclizing) | H2O + 5-10-Methenyltetrahydrofolate ⇌ 10-Formyltetrahydrofolate + H+ | cytosol | 3.5.4.9 | MDA3822066.1 | -
5-Formiminotetrahydrofolate ammonia-lyase (cyclizing) | NH3 + 5-10-Methenyltetrahydrofolate → 5-Formiminotetrahydrofolate + 2 H+ | cytosol | 4.3.1.4 | MDA3821467.1 | -
rxn03005 | N-Formyl-GAR + 2 H+ + Tetrahydrofolate ⇌ GAR + H2O + 5-10-Methenyltetrahydrofolate | cytosol | 2.1.2.2 | MDA3823298.1 | -
S-Aminomethyldihydrolipoylprotein:(6S)-tetrahydrofolate aminomethyltransferase (ammonia-forming) | H2O + 5-10-Methenyltetrahydrofolate ⇌ 5-Formyltetrahydrofolate + H+ | cytosol | 2.1.2.10 | MDA3821436.1 or MDA3824309.1 or MDA3821913.1 | -
Dihydrofolate:NADP+ oxidoreductase | Folate + NADPH + H+ → Dihydrofolate + NADP | cytosol | 1.5.1.3 | - | -
5,6,7,8-Tetrahydrofolate:NADP+ oxidoreductase | NADPH + H+ + Dihydrofolate → NADP + Tetrahydrofolate | cytosol | 1.5.1.3 | - | -
Formate:tetrahydrofolate ligase (ADP-forming) | ATP + Formate + Tetrahydrofolate → ADP + Phosphate + 10-Formyltetrahydrofolate | cytosol | 6.3.4.3 | MDA3822050.1 or MDA3821852.1 | -